Glycolysis / Gluconeogenesis in Bacteroides sp.
Subsystem of Bacteroides sp. 3_2_5 (cgj-tang/MAMBO_MCMC_run), a genome-scale metabolic model of Bacteroides sp.. It holds 18 reactions and 28 genes.
The model file names no subsystems; reactions are grouped by the subsystem or pathway that their identifiers have in BiGG, VMH, KEGG or MetaCyc, so a group may be only a fragment of its pathway.

reaction | equation | compartment | EC | gene rule | PMID
enolase | D-Glycerate 2-phosphate <-> H2O + Phosphoenolpyruvate | cytosol | 4.2.1.11 | 457392.3.peg.1368 | -
pyruvate kinase | ADP + H+ + Phosphoenolpyruvate -> ATP + pyruvate | cytosol | 3.4.2.1 | 0000000.0.peg.3324 | -
aldose 1-epimerase (glucose), reversible | beta D-glucose <-> D-glucose | cytosol | 5.1.3.3 | 0000000.0.peg.3419 or 0000000.0.peg.56 or 0000000.0.peg.826 | -
hexokinase (D-glucose:ATP) | ATP + D-glucose -> ADP + D-Glucose 6-phosphate + H+ | cytosol | 1.1.1.35 | 457392.3.peg.2626 or 457392.3.peg.609 | -
glucose-6-phosphate isomerase | D-Glucose 6-phosphate <-> D-Fructose 6-phosphate | cytosol | 5.3.1.9 | 457392.3.peg.3095 | -
beta-D-Glucose 6-phosphate ketol-isomerase | beta-D-glucose 6-phosphate <-> D-Fructose 6-phosphate | cytosol | 5.3.1.9 | 0000000.0.peg.3095 | -
phosphofructokinase | ATP + D-Fructose 6-phosphate -> ADP + D-Fructose 1,6-bisphosphate + H+ | cytosol | 2.7.1.11 | 457392.3.peg.3027 or 457392.3.peg.952 | -
fructose-bisphosphate aldolase | D-Fructose 1,6-bisphosphate <-> Dihydroxyacetone phosphate + Glyceraldehyde 3-phosphate | cytosol | 4.1.2.13 | 457392.3.peg.1973 or 457392.3.peg.2024 | -
triose-phosphate isomerase | Dihydroxyacetone phosphate <-> Glyceraldehyde 3-phosphate | cytosol | 5.3.1.1 | 457392.3.peg.3274 | -
glyceraldehyde-3-phosphate dehydrogenase | Glyceraldehyde 3-phosphate + NAD+ + phosphate <-> 3-Phospho-D-glyceroyl phosphate + H+ + NADH | cytosol | 1.2.1.12 | 457392.3.peg.1584 | -
phosphoglycerate kinase | 3-Phospho-D-glycerate + ATP <-> 3-Phospho-D-glyceroyl phosphate + ADP | cytosol | 2.7.2.3 | 457392.3.peg.1991 | -
fructose-bisphosphatase | D-Fructose 1,6-bisphosphate + H2O -> D-Fructose 6-phosphate + phosphate | cytosol | 3.1.3.11 | 457392.3.peg.3682 | -
Pyrophosphate--fructose 6-phosphate 1-phosphotransferase, beta subunit (EC 2.7.1.90) | D-Fructose 6-phosphate + Diphosphate -> D-Fructose 1,6-bisphosphate + H+ + phosphate | cytosol | - | 457392.3.peg.1809 | -
glycine-cleavage complex | Dihydrolipolprotein + NAD+ -> H+ + Lipoylprotein + NADH | cytosol | 1.8.1.4 | 0000000.0.peg.1093 or (0000000.0.peg.2219 and 0000000.0.peg.3443) or 0000000.0.peg.3443 | -
ATPD-glucose 6-phosphotransferase | ATP + beta D-glucose -> ADP + beta-D-glucose 6-phosphate + H+ | cytosol | 2.7.1.1 | 0000000.0.peg.2626 or 0000000.0.peg.609 | -
phosphoglucomutase | beta D-Glucose 1-phosphate <-> beta-D-glucose 6-phosphate | cytosol | 5.4.2.2 | 0000000.0.peg.3097 | -
pyruvate dehydrogenase (dihydrolipoamide dehydrogenase) | dihydrolipoamide + NAD+ -> H+ + lipoamide + NADH | cytosol | 1.8.1.4 | 0000000.0.peg.1093 or 0000000.0.peg.201 or 0000000.0.peg.83 | -
phosphoglycerate mutase | D-Glycerate 2-phosphate <-> 3-Phospho-D-glycerate | cytosol | 5.4.2.1 | 457392.3.peg.1974 or 457392.3.peg.888 | -

Genes: 457392.3.peg.1368, 457392.3.peg.1973, 457392.3.peg.2024, 457392.3.peg.3682, 0000000.0.peg.3095, 0000000.0.peg.3419, 0000000.0.peg.56, 0000000.0.peg.826, 457392.3.peg.1584, 0000000.0.peg.1093, 0000000.0.peg.2219, 0000000.0.peg.3443, 457392.3.peg.2626, 457392.3.peg.609, 0000000.0.peg.2626, 0000000.0.peg.609, 0000000.0.peg.201, 0000000.0.peg.83, 457392.3.peg.3027, 457392.3.peg.952, 457392.3.peg.1809, 457392.3.peg.3095, 457392.3.peg.1991, 457392.3.peg.1974, 457392.3.peg.888, 0000000.0.peg.3097, 0000000.0.peg.3324, 457392.3.peg.3274